A KEGG organism pathway
Organism: Mycobacterium avium subsp. paratuberculosis E93 (Prokaryotes > Bacteria > Actinomycetota > Mycobacterium)
The steps and any description are KEGG's general ones. This genome's genes are matched to them by orthology.

Genes
- RE97_14275: transcription-repair coupling factor [K03723; EC 5.6.2.4]
- RE97_12470: excinuclease ABC subunit A [K03701]
- RE97_12500: excinuclease ABC subunit B [K03702]
- RE97_13450: excinuclease ABC subunit C [K03703]
- RE97_14755: ATP-dependent DNA helicase PcrA [K03657; EC 5.6.2.4]
- RE97_02360: ATP-dependent DNA helicase [K03657; EC 5.6.2.4]
- RE97_12575: DNA polymerase I [K02335; EC 2.7.7.7]
- RE97_03650: NAD-dependent DNA ligase LigA [K01972; EC 6.5.1.2]
- RE97_15200: helicase [K10843; EC 5.6.2.4]

The pathway described above: Nucleotide excision repair - Mycobacterium avium subsp. paratuberculosis E93
KEGG pathway mavu03420
Class: Genetic Information Processing > Replication and repair
